Histidine metabolism in Staphylococcus aureus subsp aureus 103564
Subsystem of AGORA2 Staphylococcus aureus subsp aureus 103564, a genome-scale metabolic model of Staphylococcus aureus subsp aureus 103564, version 2.01. It holds 17 reactions and 16 genes.

reaction | equation | compartment | EC | gene rule | PMID
ATPPRT: ATP phosphoribosyltransferase | ATP + 5-Phospho-alpha-D-ribose 1-diphosphate -> Diphosphate + 1-(5-Phosphoribosyl)-ATP | cytosol | 2.4.2.17 | 1137130.3.1891_1.peg or 1137130.3.1892_2.peg | -
PRATPP: phosphoribosyl-ATP pyrophosphatase | H2O + 1-(5-Phosphoribosyl)-ATP -> H+ + Diphosphate + 1-(5-Phosphoribosyl)-AMP | cytosol | 3.6.1.31 | 1137130.3.1884_5_4.peg | -
PRAMPC: phosphoribosyl-AMP cyclohydrolase | H2O + 1-(5-Phosphoribosyl)-AMP -> 1-(5-Phosphoribosyl)-5-[(5-phosphoribosylamino)methylideneamino]imidazole-4-carboxamide | cytosol | 3.5.4.19 | 1137130.3.1884_5_4.peg | -
PRMICI: 1-(5-phosphoribosyl)-5-[(5-phosphoribosylamino)methylideneamino)imidazole-4-carboxamide isomerase | 1-(5-Phosphoribosyl)-5-[(5-phosphoribosylamino)methylideneamino]imidazole-4-carboxamide <-> 5-[(5-phospho-1-deoxyribulos-1-ylamino)methylideneamino]-1-(5-phosphoribosyl)imidazole-4-carboxamide | cytosol | 5.3.1.16 | 1137130.3.1886_6.peg | -
IG3PS: Imidazole-glycerol-3-phosphate synthase | L-glutamine + 5-[(5-phospho-1-deoxyribulos-1-ylamino)methylideneamino]-1-(5-phosphoribosyl)imidazole-4-carboxamide -> 5-Amino-1-(5-Phospho-D-ribosyl)imidazole-4-carboxamide + D-erythro-1-(Imidazol-4-yl)glycerol 3-phosphate + L-glutamate + H+ | cytosol | 2.4.2.- | 1137130.3.1887_7.peg | -
IGPDH: imidazoleglycerol-phosphate dehydratase | D-erythro-1-(Imidazol-4-yl)glycerol 3-phosphate -> H2O + 3-(Imidazol-4-yl)-2-oxopropyl phosphate | cytosol | 4.2.1.19 | 1137130.3.1888_8.peg | -
HSTPTr: Histidinol-phosphate aminotransferase (EC 2.6.1.9) | 2-Oxoglutarate + L-Histidinol phosphate <-> L-glutamate + 3-(Imidazol-4-yl)-2-oxopropyl phosphate | cytosol | 2.6.1.9 | 1137130.3.1889_9.peg | -
HISTP: histidinol-phosphatase | H2O + L-Histidinol phosphate -> L-Histidinol + phosphate | cytosol | 3.1.3.15 | - | -
HISTD: histidinol dehydrogenase | H2O + L-Histidinol + 2 NAD+ -> 3 H+ + L-histidine + 2 NADH | cytosol | 1.1.1.23 | 1137130.3.1890_15.peg | -
HISD: Histidase | L-histidine -> Ammonium + Urocanate | cytosol | 4.3.1.3 | S103564_RS12910 | -
URCN: Urocanase | H2O + Urocanate -> 4-Imidazolone-5-propanoate | cytosol | 4.2.1.49 | S103564_RS11165 | -
IZPN: Imidazolonepropionase | 4-Imidazolone-5-propanoate + H2O -> N-Formimidoyl-L-glutamate + H+ | cytosol | 3.5.2.7 | S103564_RS11170 | -
FGLU: formimidoylglutamase | N-Formimidoyl-L-glutamate + H2O + H+ -> Formamide + L-glutamate | cytosol | 3.5.3.8 | S103564_RS11155 | -
HISTDOX: L-histidinol:NAD+ oxidoreductase | L-Histidinol + NAD+ <-> H+ + L-Histidinal + NADH | cytosol | - | S103564_RS13660 | -
HISTLOX: L-histidinal:NAD+ oxidoreductase | H2O + L-Histidinal + NAD+ -> 2 H+ + L-histidine + NADH | cytosol | - | S103564_RS13660 | -
IMACTD: Imidazole Acetaldeyde Dehydrogenase | H2O + imidazole-4-acetaldehyde + NAD+ -> 2 H+ + imidazol-4-ylacetate + NADH | cytosol | 1.2.1.3 | S103564_RS16595 or S103564_RS04975 | -
INHINDH: iad[c] amidohydrolase | H2O + Indole-3-acetamide -> indole-3-acetate + Ammonium | cytosol | 3.5.1.4 | S103564_RS05895 | -

Genes: 1137130.3.1891_1.peg, 1137130.3.1892_2.peg, S103564_RS11155, S103564_RS12910, 1137130.3.1890_15.peg, S103564_RS13660, 1137130.3.1889_9.peg, 1137130.3.1887_7.peg, 1137130.3.1888_8.peg, S103564_RS16595, S103564_RS04975, S103564_RS05895, S103564_RS11170, 1137130.3.1884_5_4.peg, 1137130.3.1886_6.peg, S103564_RS11165